One subsystem of Sphingomonas sp. Leaf257 (dtriadis/ModelSEEDpy), a genome-scale metabolic model of Sphingomonas sp. Leaf257: 4 reactions and 10 genes.
The model file names no subsystems; reactions are grouped by the subsystem or pathway that their identifiers have in BiGG, VMH, KEGG or MetaCyc, so a group may be only a fragment of its pathway.

reaction | equation | compartment | EC | gene rule | PMID
acetaldehyde:NAD+ oxidoreductase (CoA-acetylating) | NAD + CoA + Acetaldehyde <=> NADH + Acetyl-CoA + H+ | cytosol | 1.2.1.10 | ASF14_RS05455 or ASF14_RS13970 or ASF14_RS15930 or ASF14_RS18310 | -
L-Phenylalanine,tetrahydrobiopterin:oxygen oxidoreductase (4-hydroxylating) | O2 + L-Phenylalanine + Tetrahydrobiopterin => H2O + L-Tyrosine + Dihydrobiopterin | cytosol | 1.14.16.1 | ASF14_RS15575 | -
L-Phenylalanine:2-oxoglutarate aminotransferase | 2-Oxoglutarate + L-Phenylalanine <=> L-Glutamate + Phenylpyruvate | cytosol | 2.6.1.1, 2.6.1.5, 2.6.1.57 | ASF14_RS14095 or ASF14_RS14180 or ASF14_RS16135 or ASF14_RS14280 or ASF14_RS14280 | -
Phenylpyruvate:oxygen oxidoreductase (hydroxylating,decarboxylating) | O2 + Phenylpyruvate => CO2 + 2-Hydroxyphenylacetate | cytosol | 1.13.11.27 | ASF14_RS11920 | -

Genes: ASF14_RS05455, ASF14_RS13970, ASF14_RS15930, ASF14_RS18310, ASF14_RS11920, ASF14_RS15575, ASF14_RS14095, ASF14_RS14180, ASF14_RS16135, ASF14_RS14280

Subsystem: Phenylalanine metabolism